EMBL GEMs Corynebacterium aurimucosum 1237 CAUR: Glycolysis / Gluconeogenesis
Organism: Corynebacterium aurimucosum 1237 CAUR
24 reactions and 26 genes.
The model file names no subsystems; reactions are grouped by the subsystem or pathway that their identifiers have in BiGG, VMH, KEGG or MetaCyc, so a group may be only a fragment of its pathway.

- Ethanol + NADP+ <=> Acetaldehyde + H+ + NADPH in the cytosol. Alcohol dehydrogenase (ethanol, NADP) (EC 1.1.1.1, 1.1.1.184, 1.1.1.2), encoded by WP_049361349.1.
- D-Glycerate 2-phosphate <=> H2O + Phosphoenolpyruvate in the cytosol. Enolase (EC 4.2.1.11), encoded by WP_023021909.1.
- ADP + H+ + Phosphoenolpyruvate => ATP + Pyruvate in the cytosol. Pyruvate kinase (EC 2.7.1.40), encoded by WP_049361118.1.
- L-Lactate + NAD+ <=> H+ + NADH + Pyruvate in the cytosol. L-lactate dehydrogenase (EC 1.1.1.27), encoded by WP_049359871.1.
- CoA + NAD+ + Pyruvate => Acetyl-CoA + CO2 + NADH in the cytosol. Pyruvate dehydrogenase (EC 2.3.1.12), encoded by WP_005327177.1 and WP_049358570.1 and WP_049361291.1.
- D-Fructose 1,6-bisphosphate <=> Dihydroxyacetone phosphate + Glyceraldehyde 3-phosphate in the cytosol. Fructose-bisphosphate aldolase (EC 4.1.2.13), encoded by WP_049360365.1.
- Dihydroxyacetone phosphate <=> Glyceraldehyde 3-phosphate in the cytosol. Triose-phosphate isomerase (EC 5.3.1.1), encoded by WP_049360788.1.
- D-Fructose 6-phosphate <=> Dihydroxyacetone + Glyceraldehyde 3-phosphate in the cytosol. Fructose 6-phosphate aldolase (EC 4.1.2), no gene assigned.
- Glyceraldehyde 3-phosphate + NAD+ + Phosphate <=> 3-Phospho-D-glyceroyl phosphate + H+ + NADH in the cytosol. Glyceraldehyde-3-phosphate dehydrogenase (EC 1.2.1.59), encoded by WP_049360537.1 or WP_049360784.1.
- 3-Phospho-D-glyceroyl phosphate + H+ + NADPH => Glyceraldehyde 3-phosphate + NADP+ + Phosphate in the cytosol. Glyceraldehyde-3-phosphate dehydrogenase (NAD(P)+) (phosphorylating) (EC 1.2.1.59), no gene assigned.
- 3-Phospho-D-glycerate + ATP <=> 3-Phospho-D-glyceroyl phosphate + ADP in the cytosol. Phosphoglycerate kinase (EC 2.7.2.3), encoded by WP_049360786.1.
- D-Fructose 1,6-bisphosphate + H2O => D-Fructose 6-phosphate + Phosphate in the cytosol. Fructose-bisphosphatase (EC 3.1.3.11), encoded by WP_049359285.1 or WP_049361488.1.
- D-Glucose 6-phosphate <=> D-Fructose 6-phosphate in the cytosol. Glucose-6-phosphate isomerase (EC 5.3.1.9), encoded by WP_049358584.1.
- NAD+ + Dihydrolipolprotein => H+ + NADH + Lipoylprotein in the cytosol. Glycine-cleavage complex (EC 1.8.1.4), no gene assigned.
- GTP + Oxaloacetate => CO2 + GDP + Phosphoenolpyruvate in the cytosol. PEPCK re (EC 4.1.1.32), encoded by WP_049359979.1.
- D-Glycerate 2-phosphate <=> 3-Phospho-D-glycerate in the cytosol. Phosphoglycerate mutase (EC 5.4.2.12), encoded by WP_049358713.1 or WP_049358748.1 or WP_049361223.1 or WP_049361623.1.
- D-Glucose 6-phosphate + H2O => D-Glucose + Phosphate in the cytosol. Glucose-6-phosphate phosphatase (EC 3.1.3.9), encoded by WP_023020087.1.
- ATP + D-Glucose => ADP + D-Glucose 6-phosphate + H+ in the cytosol. Hexokinase (D-glucose:ATP) (EC 2.7.1.2), encoded by WP_049361056.1.
- Glycogen => Branching glycogen in the cytosol. 1,4-alpha-glucan branching enzyme (glycogen -> bglycogen) (EC 2.4.1.18), encoded by WP_049361371.1.
- Branching glycogen + Phosphate => D-Glucose 1-phosphate in the cytosol. Glycogen phosphorylase (EC 2.4.1.1), encoded by WP_049361121.1.
- ATP + D-Glucose 1-phosphate + H+ => ADPglucose + Diphosphate in the cytosol. Glucose-1-phosphate adenylyltransferase (EC 2.7.7.27), encoded by WP_034659827.1.
- ADPglucose => ADP + Glycogen + H+ in the cytosol. Glycogen synthase (ADPGlc) (EC 2.4.1.21), no gene assigned.
- Glycogen + Phosphate => D-Glucose 1-phosphate in the cytosol. Glycogen phosphorylase, encoded by WP_049361121.1 or WP_049361371.1.
- Branching glycogen => Glycogen in the cytosol. Glycogen debranching enzyme (bglycogen -> glycogen) (EC 2.4.1.18), encoded by WP_049361255.1.

Genes: WP_049361349.1, WP_023021909.1, WP_049360365.1, WP_049359285.1, WP_049361488.1, WP_023020087.1, WP_049360537.1, WP_049360784.1, WP_049361371.1, WP_049361121.1, WP_049361255.1, WP_034659827.1, WP_049361056.1, WP_049359871.1, WP_005327177.1, WP_049358570.1, WP_049361291.1, WP_049359979.1, WP_049358584.1, WP_049360786.1, WP_049358713.1, WP_049358748.1, WP_049361223.1, WP_049361623.1, WP_049361118.1, WP_049360788.1